One subsystem of 28116.0 (lanl/friendlyNets), a genome-scale metabolic model of Bacteroides ovatus: 4 reactions and 3 genes.
The model file names no subsystems; reactions are grouped by the subsystem or pathway that their identifiers have in BiGG, VMH, KEGG or MetaCyc, so a group may be only a fragment of its pathway.

- 1-4-Dihydroxy-2-naphthoate + Farnesylfarnesylgeraniol → 2-Demethylmenaquinol 8 + CO2 + PPi in the cytosol. 1,4-dihydroxy-2-naphthoate octaprenyltransferase (EC 2.5.1.74), encoded by QRQ58141.1.
- S-Adenosyl-L-methionine + 2-Demethylmenaquinol 8 ⇌ S-Adenosyl-homocysteine + H+ + Menaquinol 8 in the cytosol. S-adenosylmethione:2-demthylmenaquinole methyltransferase (menaquinone 8) (EC 2.1.1.163), encoded by QRQ55900.1.
- H2O + GTP → Formate + H+ + 7,8-Dihydroneopterin 3'-triphosphate in the cytosol. GTP 7,8-8,9-dihydrolase (EC 3.5.4.16), encoded by QRQ55474.1.
- S-Adenosyl-L-methionine + 2-Octaprenyl-3-methyl-5-hydroxy-6-methoxy-1,4-benzoquinone → S-Adenosyl-homocysteine + H+ + Ubiquinol-8 in the cytosol. 5-demethylubiquinone-8 methyltransferase (EC 2.1.1.64), no gene assigned.

Genes: QRQ58141.1, QRQ55474.1, QRQ55900.1

Subsystem: superpathway of chorismate metabolism